model_acidophilus_test (BioSystemsUM/biomeneco): Fatty acid metabolism
Organism: an organism or community that the file does not name
48 reactions.

reaction | equation | compartment | EC | gene rule | PMID
ATP + Acetyl-CoA + HCO3- <=> ADP + Orthophosphate + Malonyl-CoA | ATP + HCO3- + Acetyl-CoA <=> ADP + Malonyl-CoA + Orthophosphate | inside | 6.4.1.2 | - | -
ATP + Malonate + CoA <=> AMP + Diphosphate + Malonyl-CoA | ATP + Malonate + CoA <=> Diphosphate + AMP + Malonyl-CoA | inside | - | - | -
Malonyl-CoA + Acyl-carrier protein <=> CoA + Malonyl-[acyl-carrier protein] | Acyl-carrier protein + Malonyl-CoA <=> Malonyl-[acyl-carrier protein] + CoA | inside | 2.3.1.86, 2.3.1.85, 2.3.1.39 | - | -
Dodecanoyl-[acyl-carrier protein] + Malonyl-[acyl-carrier protein] <=> 3-Oxotetradecanoyl-[acp] + CO2 + Acyl-carrier protein | Malonyl-[acyl-carrier protein] + Dodecanoyl-[acyl-carrier protein] <=> Acyl-carrier protein + 3-Oxotetradecanoyl-[acp] + CO2 | inside | 2.3.1.86, 2.3.1.85, 2.3.1.41, 2.3.1.179 | - | -
Acetyl-CoA + Acyl-carrier protein <=> CoA + Acetyl-[acyl-carrier protein] | Acyl-carrier protein + Acetyl-CoA <=> Acetyl-[acyl-carrier protein] + CoA | inside | 2.3.1.86, 2.3.1.85, 2.3.1.38 | - | -
Acetyl-[acyl-carrier protein] + Malonyl-[acyl-carrier protein] <=> Acetoacetyl-[acp] + CO2 + Acyl-carrier protein | Acetyl-[acyl-carrier protein] + Malonyl-[acyl-carrier protein] <=> Acyl-carrier protein + Acetoacetyl-[acp] + CO2 | inside | 2.3.1.86, 2.3.1.85, 2.3.1.41, 2.3.1.179 | - | -
Hexadecanoyl-[acp] + H2O <=> Acyl-carrier protein + Hexadecanoic acid | H2O + Hexadecanoyl-[acp] <=> Acyl-carrier protein + Hexadecanoic acid | inside | 3.1.2.14, 2.3.1.85 | - | -
Hexadecanoyl-[acp] + CoA <=> Palmitoyl-CoA + Acyl-carrier protein | Hexadecanoyl-[acp] + CoA <=> Acyl-carrier protein + Palmitoyl-CoA | inside | 2.3.1.86 | - | -
ATP + Hexadecanoic acid + CoA <=> AMP + Palmitoyl-CoA + Diphosphate | ATP + Hexadecanoic acid + CoA <=> Diphosphate + AMP + Palmitoyl-CoA | inside | 6.2.1.3 | - | -
Tetradecanoyl-[acp] + Malonyl-[acyl-carrier protein] <=> 3-Oxohexadecanoyl-[acp] + CO2 + Acyl-carrier protein | Tetradecanoyl-[acp] + Malonyl-[acyl-carrier protein] <=> 3-Oxohexadecanoyl-[acp] + Acyl-carrier protein + CO2 | inside | 2.3.1.86, 2.3.1.85, 2.3.1.41, 2.3.1.179 | - | -
Octanoyl-[acp] + Malonyl-[acyl-carrier protein] <=> 3-Oxodecanoyl-[acp] + CO2 + Acyl-carrier protein | Malonyl-[acyl-carrier protein] + Octanoyl-[acp] <=> Acyl-carrier protein + CO2 + 3-Oxodecanoyl-[acp] | inside | 2.3.1.86, 2.3.1.85, 2.3.1.41, 2.3.1.179 | - | -
Hexanoyl-[acp] + Malonyl-[acyl-carrier protein] <=> 3-Oxooctanoyl-[acp] + CO2 + Acyl-carrier protein | Hexanoyl-[acp] + Malonyl-[acyl-carrier protein] <=> 3-Oxooctanoyl-[acp] + Acyl-carrier protein + CO2 | inside | 2.3.1.86, 2.3.1.85, 2.3.1.41, 2.3.1.179 | - | -
Decanoyl-[acp] + Malonyl-[acyl-carrier protein] <=> 3-Oxododecanoyl-[acp] + CO2 + Acyl-carrier protein | Decanoyl-[acp] + Malonyl-[acyl-carrier protein] <=> Acyl-carrier protein + 3-Oxododecanoyl-[acp] + CO2 | inside | 2.3.1.86, 2.3.1.85, 2.3.1.41, 2.3.1.179 | - | -
Hexadecanoyl-[acp] + Malonyl-[acyl-carrier protein] <=> 3-Oxostearoyl-[acp] + Acyl-carrier protein + CO2 | Hexadecanoyl-[acp] + Malonyl-[acyl-carrier protein] <=> Acyl-carrier protein + 3-Oxostearoyl-[acp] + CO2 | inside | 2.3.1.41, 2.3.1.199, 2.3.1.179 | - | -
Butyryl-[acp] + Malonyl-[acyl-carrier protein] <=> 3-Oxohexanoyl-[acp] + CO2 + Acyl-carrier protein | Butyryl-[acp] + Malonyl-[acyl-carrier protein] <=> Acyl-carrier protein + 3-Oxohexanoyl-[acp] + CO2 | inside | 2.3.1.86, 2.3.1.85, 2.3.1.41, 2.3.1.179 | - | -
(R)-3-Hydroxyhexanoyl-[acp] + NADP+ <=> 3-Oxohexanoyl-[acp] + NADPH + H+ | (R)-3-Hydroxyhexanoyl-[acp] + NADP+ <=> H+ + NADPH + 3-Oxohexanoyl-[acp] | inside | 1.1.1.100, 2.3.1.86, 2.3.1.85 | - | -
3-Oxostearoyl-[acp] + NADPH + H+ <=> (R)-3-Hydroxyoctadecanoyl-[acp] + NADP+ | H+ + NADPH + 3-Oxostearoyl-[acp] <=> (R)-3-Hydroxyoctadecanoyl-[acp] + NADP+ | inside | 1.1.1.100 | - | -
(R)-3-Hydroxyoctadecanoyl-[acp] <=> (2E)-Octadecenoyl-[acp] + H2O | (R)-3-Hydroxyoctadecanoyl-[acp] <=> H2O + (2E)-Octadecenoyl-[acp] | inside | - | - | -
(2E)-Octadecenoyl-[acp] + NADH + H+ <=> Octadecanoyl-[acyl-carrier protein] + NAD+ | H+ + (2E)-Octadecenoyl-[acp] + NADH <=> Octadecanoyl-[acyl-carrier protein] + NAD+ | inside | 1.3.1.9 | - | -
Octadecanoyl-[acyl-carrier protein] + 2 Reduced ferredoxin + Oxygen + 2 H+ <=> Oleoyl-[acyl-carrier protein] + 2 Oxidized ferredoxin + 2 H2O | Oxygen + 2 H+ + Octadecanoyl-[acyl-carrier protein] + 2 Reduced ferredoxin <=> 2 Oxidized ferredoxin + 2 H2O + Oleoyl-[acyl-carrier protein] | inside | 1.14.19.2 | - | -
(R)-3-Hydroxydodecanoyl-[acp] + NADP+ <=> 3-Oxododecanoyl-[acp] + NADPH + H+ | NADP+ + (R)-3-Hydroxydodecanoyl-[acp] <=> 3-Oxododecanoyl-[acp] + H+ + NADPH | inside | 1.1.1.100, 2.3.1.86, 2.3.1.85 | - | -
(3R)-3-Hydroxyoctanoyl-[acyl-carrier protein] + NADP+ <=> 3-Oxooctanoyl-[acp] + NADPH + H+ | NADP+ + (3R)-3-Hydroxyoctanoyl-[acyl-carrier protein] <=> 3-Oxooctanoyl-[acp] + H+ + NADPH | inside | 1.1.1.100, 2.3.1.86, 2.3.1.85 | - | -
(3R)-3-Hydroxydecanoyl-[acyl-carrier protein] + NADP+ <=> 3-Oxodecanoyl-[acp] + NADPH | NADP+ + (3R)-3-Hydroxydecanoyl-[acyl-carrier protein] <=> NADPH + 3-Oxodecanoyl-[acp] | inside | 1.1.1.100, 2.3.1.86, 2.3.1.85 | - | -
(3R)-3-Hydroxypalmitoyl-[acyl-carrier protein] + NADP+ <=> 3-Oxohexadecanoyl-[acp] + NADPH + H+ | NADP+ + (3R)-3-Hydroxypalmitoyl-[acyl-carrier protein] <=> 3-Oxohexadecanoyl-[acp] + H+ + NADPH | inside | 1.1.1.100, 2.3.1.86, 2.3.1.85 | - | -
(3R)-3-Hydroxybutanoyl-[acyl-carrier protein] + NADP+ <=> Acetoacetyl-[acp] + NADPH + H+ | NADP+ + (3R)-3-Hydroxybutanoyl-[acyl-carrier protein] <=> Acetoacetyl-[acp] + H+ + NADPH | inside | 1.1.1.100, 2.3.1.86, 2.3.1.85 | - | -
Acetyl-CoA + Malonyl-[acyl-carrier protein] <=> Acetoacetyl-[acp] + CoA + CO2 | Malonyl-[acyl-carrier protein] + Acetyl-CoA <=> Acetoacetyl-[acp] + CO2 + CoA | inside | 2.3.1.180 | - | -
(3R)-3-Hydroxytetradecanoyl-[acyl-carrier protein] + NADP+ <=> 3-Oxotetradecanoyl-[acp] + NADPH + H+ | NADP+ + (3R)-3-Hydroxytetradecanoyl-[acyl-carrier protein] <=> H+ + NADPH + 3-Oxotetradecanoyl-[acp] | inside | 1.1.1.100, 2.3.1.86, 2.3.1.85 | - | -
Hexanoyl-[acp] + NAD+ <=> trans-Hex-2-enoyl-[acp] + NADH + H+ | Hexanoyl-[acp] + NAD+ <=> H+ + trans-Hex-2-enoyl-[acp] + NADH | inside | 1.3.1.9 | - | -
Hexanoyl-[acp] + NADP+ <=> trans-Hex-2-enoyl-[acp] + NADPH + H+ | Hexanoyl-[acp] + NADP+ <=> H+ + trans-Hex-2-enoyl-[acp] + NADPH | inside | 1.3.1.10, 1.3.1.39, 1.3.1.104, 2.3.1.86, 2.3.1.85 | - | -
(R)-3-Hydroxyhexanoyl-[acp] <=> trans-Hex-2-enoyl-[acp] + H2O | (R)-3-Hydroxyhexanoyl-[acp] <=> H2O + trans-Hex-2-enoyl-[acp] | inside | 4.2.1.59, 2.3.1.86, 2.3.1.85 | - | -
(3R)-3-Hydroxytetradecanoyl-[acyl-carrier protein] <=> trans-Tetradec-2-enoyl-[acp] + H2O | (3R)-3-Hydroxytetradecanoyl-[acyl-carrier protein] <=> H2O + trans-Tetradec-2-enoyl-[acp] | inside | 4.2.1.59, 2.3.1.86, 2.3.1.85 | - | -
Tetradecanoyl-[acp] + NADP+ <=> trans-Tetradec-2-enoyl-[acp] + NADPH + H+ | Tetradecanoyl-[acp] + NADP+ <=> H+ + trans-Tetradec-2-enoyl-[acp] + NADPH | inside | 1.3.1.10, 1.3.1.39, 1.3.1.104, 2.3.1.86, 2.3.1.85 | - | -
Tetradecanoyl-[acp] + NAD+ <=> trans-Tetradec-2-enoyl-[acp] + NADH + H+ | Tetradecanoyl-[acp] + NAD+ <=> H+ + trans-Tetradec-2-enoyl-[acp] + NADH | inside | 1.3.1.9 | - | -
Octanoyl-[acp] + NAD+ <=> trans-Oct-2-enoyl-[acp] + NADH + H+ | NAD+ + Octanoyl-[acp] <=> H+ + NADH + trans-Oct-2-enoyl-[acp] | inside | 1.3.1.9 | - | -
Octanoyl-[acp] + NADP+ <=> trans-Oct-2-enoyl-[acp] + NADPH + H+ | NADP+ + Octanoyl-[acp] <=> H+ + NADPH + trans-Oct-2-enoyl-[acp] | inside | 1.3.1.10, 1.3.1.39, 1.3.1.104, 2.3.1.86, 2.3.1.85 | - | -
(3R)-3-Hydroxyoctanoyl-[acyl-carrier protein] <=> trans-Oct-2-enoyl-[acp] + H2O | (3R)-3-Hydroxyoctanoyl-[acyl-carrier protein] <=> H2O + trans-Oct-2-enoyl-[acp] | inside | 4.2.1.59, 2.3.1.86, 2.3.1.85 | - | -
Butyryl-[acp] + NADP+ <=> But-2-enoyl-[acyl-carrier protein] + NADPH + H+ | Butyryl-[acp] + NADP+ <=> H+ + But-2-enoyl-[acyl-carrier protein] + NADPH | inside | 1.3.1.10, 1.3.1.39, 1.3.1.104, 2.3.1.86, 2.3.1.85 | - | -
Butyryl-[acp] + NAD+ <=> But-2-enoyl-[acyl-carrier protein] + NADH + H+ | Butyryl-[acp] + NAD+ <=> H+ + But-2-enoyl-[acyl-carrier protein] + NADH | inside | 1.3.1.9 | - | -
(3R)-3-Hydroxybutanoyl-[acyl-carrier protein] <=> But-2-enoyl-[acyl-carrier protein] + H2O | (3R)-3-Hydroxybutanoyl-[acyl-carrier protein] <=> H2O + But-2-enoyl-[acyl-carrier protein] | inside | 4.2.1.59, 2.3.1.86, 2.3.1.85 | - | -
(3R)-3-Hydroxydecanoyl-[acyl-carrier protein] <=> trans-Dec-2-enoyl-[acp] + H2O | (3R)-3-Hydroxydecanoyl-[acyl-carrier protein] <=> H2O + trans-Dec-2-enoyl-[acp] | inside | 4.2.1.59, 2.3.1.86, 2.3.1.85 | - | -
Decanoyl-[acp] + NADP+ <=> trans-Dec-2-enoyl-[acp] + NADPH + H+ | Decanoyl-[acp] + NADP+ <=> H+ + NADPH + trans-Dec-2-enoyl-[acp] | inside | 1.3.1.10, 1.3.1.39, 1.3.1.104, 2.3.1.86, 2.3.1.85 | - | -
Decanoyl-[acp] + NAD+ <=> trans-Dec-2-enoyl-[acp] + NADH + H+ | Decanoyl-[acp] + NAD+ <=> H+ + NADH + trans-Dec-2-enoyl-[acp] | inside | 1.3.1.9 | - | -
(3R)-3-Hydroxypalmitoyl-[acyl-carrier protein] <=> trans-Hexadec-2-enoyl-[acp] + H2O | (3R)-3-Hydroxypalmitoyl-[acyl-carrier protein] <=> H2O + trans-Hexadec-2-enoyl-[acp] | inside | 4.2.1.59, 2.3.1.86, 2.3.1.85 | - | -
Hexadecanoyl-[acp] + NAD+ <=> trans-Hexadec-2-enoyl-[acp] + NADH + H+ | NAD+ + Hexadecanoyl-[acp] <=> H+ + trans-Hexadec-2-enoyl-[acp] + NADH | inside | 1.3.1.9 | - | -
Hexadecanoyl-[acp] + NADP+ <=> trans-Hexadec-2-enoyl-[acp] + NADPH + H+ | NADP+ + Hexadecanoyl-[acp] <=> H+ + trans-Hexadec-2-enoyl-[acp] + NADPH | inside | 1.3.1.10, 1.3.1.39, 1.3.1.104, 2.3.1.86, 2.3.1.85 | - | -
Dodecanoyl-[acyl-carrier protein] + NADP+ <=> trans-Dodec-2-enoyl-[acp] + NADPH + H+ | NADP+ + Dodecanoyl-[acyl-carrier protein] <=> H+ + NADPH + trans-Dodec-2-enoyl-[acp] | inside | 1.3.1.10, 1.3.1.39, 1.3.1.104, 2.3.1.86, 2.3.1.85 | - | -
(R)-3-Hydroxydodecanoyl-[acp] <=> trans-Dodec-2-enoyl-[acp] + H2O | (R)-3-Hydroxydodecanoyl-[acp] <=> H2O + trans-Dodec-2-enoyl-[acp] | inside | 4.2.1.59, 2.3.1.86, 2.3.1.85 | - | -
Dodecanoyl-[acyl-carrier protein] + NAD+ <=> trans-Dodec-2-enoyl-[acp] + NADH + H+ | NAD+ + Dodecanoyl-[acyl-carrier protein] <=> H+ + NADH + trans-Dodec-2-enoyl-[acp] | inside | 1.3.1.9 | - | -